A KEGG organism pathway
Organism: Nostoc sp. PCC 7107 (Prokaryotes > Bacteria > Cyanobacteriota > Nostoc)
Projected from a reference pathway through KEGG orthologs, so not all of it need apply to this organism.

## Reaction sequence 1
(1) L-Aspartate => 4-Phospho-L-aspartate. ATP + L-Aspartate <=> ADP + 4-Phospho-L-aspartate (R00480, EC 2.7.2.4). Catalysed by aspartate kinase: Nos7107_2013.
(2) 4-Phospho-L-aspartate => L-Aspartate 4-semialdehyde. L-Aspartate 4-semialdehyde + Orthophosphate + NADP+ <=> 4-Phospho-L-aspartate + NADPH + H+ (R02291, EC 1.2.1.11). Catalysed by aspartate-semialdehyde dehydrogenase: Nos7107_0831.
(3) L-Aspartate 4-semialdehyde => (2S,4S)-4-Hydroxy-2,3,4,5-tetrahydrodipicolinate. L-Aspartate 4-semialdehyde + Pyruvate <=> (2S,4S)-4-Hydroxy-2,3,4,5-tetrahydrodipicolinate + H2O (R10147, EC 4.3.3.7). Catalysed by 4-hydroxy-tetrahydrodipicolinate synthase: Nos7107_0830.
(4) (2S,4S)-4-Hydroxy-2,3,4,5-tetrahydrodipicolinate => 2,3,4,5-Tetrahydrodipicolinate. 2,3,4,5-Tetrahydrodipicolinate + NAD+ + H2O <=> (2S,4S)-4-Hydroxy-2,3,4,5-tetrahydrodipicolinate + NADH + H+ (R04198, EC 1.17.1.8). Catalysed by 4-hydroxy-tetrahydrodipicolinate reductase: Nos7107_0370. Alternatively: 2,3,4,5-Tetrahydrodipicolinate + NADP+ + H2O <=> (2S,4S)-4-Hydroxy-2,3,4,5-tetrahydrodipicolinate + NADPH + H+ (R04199, EC 1.17.1.8). Catalysed by 4-hydroxy-tetrahydrodipicolinate reductase: Nos7107_0370.
(5) 2,3,4,5-Tetrahydrodipicolinate => LL-2,6-Diaminoheptanedioate. LL-2,6-Diaminoheptanedioate + 2-Oxoglutarate <=> 2,3,4,5-Tetrahydrodipicolinate + L-Glutamate + H2O (R07613, EC 2.6.1.83). Catalysed by LL-diaminopimelate aminotransferase: Nos7107_2694, Nos7107_3781, Nos7107_3901.
(6) LL-2,6-Diaminoheptanedioate <=> meso-2,6-Diaminoheptanedioate (R02735, EC 5.1.1.7). Catalysed by diaminopimelate epimerase: Nos7107_0129, Nos7107_3873.
(7) meso-2,6-Diaminoheptanedioate => L-Lysine. meso-2,6-Diaminoheptanedioate <=> L-Lysine + CO2 (R00451, EC 4.1.1.20). Catalysed by diaminopimelate decarboxylase: Nos7107_0562.

## Reaction sequence 2
(1) Glycerone phosphate <=> D-Glyceraldehyde 3-phosphate. D-Glyceraldehyde 3-phosphate <=> Glycerone phosphate (R01015, EC 5.3.1.1). Catalysed by triosephosphate isomerase (TIM): Nos7107_2488.
(2) D-Glyceraldehyde 3-phosphate <=> 3-Phospho-D-glyceroyl phosphate. D-Glyceraldehyde 3-phosphate + Orthophosphate + NAD+ <=> 3-Phospho-D-glyceroyl phosphate + NADH + H+ (R01061, EC 1.2.1.12, 1.2.1.59). Catalysed by glyceraldehyde 3-phosphate dehydrogenase (phosphorylating): Nos7107_4442; glyceraldehyde-3-phosphate dehydrogenase (NAD(P)+) (phosphorylating): Nos7107_2266. Alternatively: D-Glyceraldehyde 3-phosphate + Orthophosphate + NADP+ <=> 3-Phospho-D-glyceroyl phosphate + NADPH + H+ (R01063, EC 1.2.1.59). Catalysed by glyceraldehyde-3-phosphate dehydrogenase (NAD(P)+) (phosphorylating): Nos7107_2266.
(3) 3-Phospho-D-glyceroyl phosphate <=> 3-Phospho-D-glycerate. ATP + 3-Phospho-D-glycerate <=> ADP + 3-Phospho-D-glyceroyl phosphate (R01512, EC 2.7.2.3). Catalysed by phosphoglycerate kinase: Nos7107_0110.
(4) 3-Phospho-D-glycerate <=> 2-Phospho-D-glycerate. 2-Phospho-D-glycerate <=> 3-Phospho-D-glycerate (R01518, EC 5.4.2.12). Catalysed by 2,3-bisphosphoglycerate-independent phosphoglycerate mutase: Nos7107_2580.
(5) 2-Phospho-D-glycerate <=> Phosphoenolpyruvate. 2-Phospho-D-glycerate <=> Phosphoenolpyruvate + H2O (R00658, EC 4.2.1.11). Catalysed by enolase 1/2/3: Nos7107_0450.
(6) Phosphoenolpyruvate => Pyruvate. ATP + Pyruvate <=> ADP + Phosphoenolpyruvate (R00200, EC 2.7.1.40). Catalysed by pyruvate kinase: Nos7107_2668, Nos7107_4443.

## Reaction sequence 3
(1) Chorismate => Anthranilate. Chorismate + Ammonia <=> Anthranilate + Pyruvate + H2O (R00985, EC 4.1.3.27). Catalysed by anthranilate synthase component I: Nos7107_1375; anthranilate synthase component II: Nos7107_5031. Alternatively: Chorismate + L-Glutamine <=> Anthranilate + Pyruvate + L-Glutamate (R00986, EC 4.1.3.27). Catalysed by anthranilate synthase component I: Nos7107_1375; anthranilate synthase component II: Nos7107_5031.
(2) Anthranilate => N-(5-Phospho-D-ribosyl)anthranilate. N-(5-Phospho-D-ribosyl)anthranilate + Diphosphate <=> Anthranilate + 5-Phospho-alpha-D-ribose 1-diphosphate (R01073, EC 2.4.2.18). Catalysed by anthranilate phosphoribosyltransferase: Nos7107_3666.
(3) N-(5-Phospho-D-ribosyl)anthranilate <=> 1-(2-Carboxyphenylamino)-1-deoxy-D-ribulose 5-phosphate (R03509, EC 5.3.1.24). Catalysed by phosphoribosylanthranilate isomerase: Nos7107_1023.
(4) 1-(2-Carboxyphenylamino)-1-deoxy-D-ribulose 5-phosphate => Indoleglycerol phosphate. 1-(2-Carboxyphenylamino)-1-deoxy-D-ribulose 5-phosphate <=> Indoleglycerol phosphate + CO2 + H2O (R03508, EC 4.1.1.48). Catalysed by indole-3-glycerol phosphate synthase: Nos7107_0172, Nos7107_4623.
(5) Indoleglycerol phosphate => L-Tryptophan. L-Serine + Indoleglycerol phosphate <=> L-Tryptophan + D-Glyceraldehyde 3-phosphate + H2O (R02722, EC 4.2.1.20). Catalysed by tryptophan synthase alpha chain: Nos7107_5163; tryptophan synthase beta chain: Nos7107_4119.

## Reaction sequence 4
(1) L-Aspartate => 4-Phospho-L-aspartate. Reaction R00480 (Nos7107_2013), as in step 1 of reaction sequence 1.
(2) 4-Phospho-L-aspartate => L-Aspartate 4-semialdehyde. Reaction R02291 (Nos7107_0831), as in step 2 of reaction sequence 1.
(3) L-Aspartate 4-semialdehyde => L-Homoserine. L-Homoserine + NAD+ <=> L-Aspartate 4-semialdehyde + NADH + H+ (R01773, EC 1.1.1.3). Catalysed by homoserine dehydrogenase: Nos7107_0971. Alternatively: L-Homoserine + NADP+ <=> L-Aspartate 4-semialdehyde + NADPH + H+ (R01775, EC 1.1.1.3). Catalysed by homoserine dehydrogenase: Nos7107_0971.
(4) L-Homoserine => O-Phospho-L-homoserine. ATP + L-Homoserine <=> ADP + O-Phospho-L-homoserine (R01771, EC 2.7.1.39). Catalysed by homoserine kinase: Nos7107_1392.
(5) O-Phospho-L-homoserine => L-Threonine. O-Phospho-L-homoserine + H2O <=> L-Threonine + Orthophosphate (R01466, EC 4.2.3.1). Catalysed by threonine synthase: Nos7107_0117, Nos7107_3219.

## Reaction sequence 5
(1) L-Glutamate => N-Acetyl-L-glutamate. Acetyl-CoA + L-Glutamate <=> CoA + N-Acetyl-L-glutamate (R00259, EC 2.3.1.1). Catalysed by amino-acid N-acetyltransferase: Nos7107_0424; glutamate N-acetyltransferase / amino-acid N-acetyltransferase: Nos7107_1967.
(2) N-Acetyl-L-glutamate => N-Acetyl-L-glutamate 5-phosphate. ATP + N-Acetyl-L-glutamate <=> ADP + N-Acetyl-L-glutamate 5-phosphate (R02649, EC 2.7.2.8). Catalysed by acetylglutamate kinase: Nos7107_1645.
(3) N-Acetyl-L-glutamate 5-phosphate => N-Acetyl-L-glutamate 5-semialdehyde. N-Acetyl-L-glutamate 5-semialdehyde + Orthophosphate + NADP+ <=> N-Acetyl-L-glutamate 5-phosphate + NADPH + H+ (R03443, EC 1.2.1.38). Catalysed by N-acetyl-gamma-glutamyl-phosphate reductase: Nos7107_0449.
(4) N-Acetyl-L-glutamate 5-semialdehyde => N-Acetylornithine. N-Acetylornithine + 2-Oxoglutarate <=> N-Acetyl-L-glutamate 5-semialdehyde + L-Glutamate (R02283, EC 2.6.1.11). Catalysed by acetylornithine/N-succinyldiaminopimelate aminotransferase: Nos7107_4934.
(5) N-Acetylornithine => L-Ornithine. N-Acetylornithine + L-Glutamate <=> L-Ornithine + N-Acetyl-L-glutamate (R02282, EC 2.3.1.35). Catalysed by glutamate N-acetyltransferase / amino-acid N-acetyltransferase: Nos7107_1967.

## Reaction sequence 6
(1) D-Fructose 6-phosphate + D-Glyceraldehyde 3-phosphate <=> D-Erythrose 4-phosphate + D-Xylulose 5-phosphate (R01067, EC 2.2.1.1). Catalysed by transketolase: Nos7107_2719.
(2) D-Erythrose 4-phosphate + D-Fructose 6-phosphate <=> Sedoheptulose 7-phosphate + D-Glyceraldehyde 3-phosphate. Sedoheptulose 7-phosphate + D-Glyceraldehyde 3-phosphate <=> D-Erythrose 4-phosphate + D-Fructose 6-phosphate (R08575, EC 2.2.1.2). Catalysed by transaldolase: Nos7107_2386, Nos7107_2754, Nos7107_4444.
(3) Sedoheptulose 7-phosphate + D-Glyceraldehyde 3-phosphate <=> D-Ribose 5-phosphate + D-Xylulose 5-phosphate (R01641, EC 2.2.1.1). Catalysed by transketolase: Nos7107_2719.
(4) D-Xylulose 5-phosphate <=> D-Ribulose 5-phosphate. D-Ribulose 5-phosphate <=> D-Xylulose 5-phosphate (R01529, EC 5.1.3.1). Catalysed by ribulose-phosphate 3-epimerase: Nos7107_4187.
(5) D-Ribulose 5-phosphate <=> D-Ribose 5-phosphate. D-Ribose 5-phosphate <=> D-Ribulose 5-phosphate (R01056, EC 5.3.1.6). Catalysed by ribose 5-phosphate isomerase A: Nos7107_1492.

## Reaction sequence 7
(1) Oxaloacetate + Acetyl-CoA => Citrate. Citrate + CoA <=> Acetyl-CoA + H2O + Oxaloacetate (R00351, EC 2.3.3.5). Catalysed by 2-methylcitrate synthase: Nos7107_4383.
(2) Citrate => Isocitrate. Citrate <=> cis-Aconitate + H2O (R01325, EC 4.2.1.3). Catalysed by aconitate hydratase 2 / 2-methylisocitrate dehydratase: Nos7107_1157. Then: Isocitrate <=> cis-Aconitate + H2O (R01900, EC 4.2.1.3). Catalysed by aconitate hydratase 2 / 2-methylisocitrate dehydratase: Nos7107_1157. Alternatively: Citrate <=> Isocitrate (R01324, EC 4.2.1.3). Catalysed by aconitate hydratase 2 / 2-methylisocitrate dehydratase: Nos7107_1157.
(3) Isocitrate => 2-Oxoglutarate. Isocitrate + NADP+ <=> Oxalosuccinate + NADPH + H+ (R01899, EC 1.1.1.42). Catalysed by isocitrate dehydrogenase: Nos7107_2129. Then: Oxalosuccinate <=> 2-Oxoglutarate + CO2 (R00268, EC 1.1.1.42). Catalysed by isocitrate dehydrogenase: Nos7107_2129. Alternatively: Isocitrate + NADP+ <=> 2-Oxoglutarate + CO2 + NADPH + H+ (R00267, EC 1.1.1.42). Catalysed by isocitrate dehydrogenase: Nos7107_2129.

## Reaction sequence 8
(1) L-Glutamate => L-Glutamyl 5-phosphate. ATP + L-Glutamate <=> ADP + L-Glutamyl 5-phosphate (R00239, EC 2.7.2.11). Catalysed by glutamate 5-kinase: Nos7107_1204.
(2) L-Glutamyl 5-phosphate => L-Glutamate 5-semialdehyde. L-Glutamate 5-semialdehyde + Orthophosphate + NADP+ <=> L-Glutamyl 5-phosphate + NADPH + H+ (R03313, EC 1.2.1.41). Catalysed by glutamate-5-semialdehyde dehydrogenase: Nos7107_0614, Nos7107_2959.
(3) L-Glutamate 5-semialdehyde => (S)-1-Pyrroline-5-carboxylate. L-Glutamate 5-semialdehyde <=> (S)-1-Pyrroline-5-carboxylate + H2O (R03314). Non-enzymatic.
(4) (S)-1-Pyrroline-5-carboxylate => L-Proline. L-Proline + NADP+ <=> (S)-1-Pyrroline-5-carboxylate + NADPH + H+ (R01251, EC 1.5.1.2). Catalysed by pyrroline-5-carboxylate reductase: Nos7107_2099.

## Reaction sequence 9
(1) Carbamoyl phosphate + L-Ornithine => L-Citrulline. Carbamoyl phosphate + L-Ornithine <=> Orthophosphate + L-Citrulline (R01398, EC 2.1.3.3). Catalysed by ornithine carbamoyltransferase: Nos7107_4707.
(2) L-Citrulline + L-Aspartate => N-(L-Arginino)succinate. ATP + L-Citrulline + L-Aspartate <=> AMP + Diphosphate + N-(L-Arginino)succinate (R01954, EC 6.3.4.5). Catalysed by argininosuccinate synthase: Nos7107_5049.
(3) N-(L-Arginino)succinate => L-Arginine + Fumarate. N-(L-Arginino)succinate <=> Fumarate + L-Arginine (R01086, EC 4.3.2.1). Catalysed by argininosuccinate lyase: Nos7107_3996.

## Reaction sequence 10
(1) L-Serine => O-Acetyl-L-serine. L-Serine + Acetyl-CoA <=> O-Acetyl-L-serine + CoA (R00586, EC 2.3.1.30). Catalysed by serine O-acetyltransferase: Nos7107_2210, Nos7107_2764, Nos7107_2873, Nos7107_3314.
(2) O-Acetyl-L-serine + Hydrogen sulfide => L-Cysteine. O-Acetyl-L-serine + Hydrogen sulfide <=> L-Cysteine + Acetate (R00897, EC 2.5.1.47). Catalysed by cysteine synthase: Nos7107_0695, Nos7107_0744, Nos7107_2871.

## Reaction sequence 11 (genes listed for only part of it)
(1) Pyruvate => (S)-2-Acetolactate. (S)-2-Acetolactate + CO2 <=> 2 Pyruvate (R00226, EC 2.2.1.6). Catalysed by acetolactate synthase I/II/III large subunit: Nos7107_2228, Nos7107_2737; acetolactate synthase I/III small subunit: Nos7107_0997.
(2) (S)-2-Acetolactate <=> 3-Hydroxy-3-methyl-2-oxobutanoic acid (R05071, EC 1.1.1.86). Catalysed by ketol-acid reductoisomerase: Nos7107_0082.
(3) 3-Hydroxy-3-methyl-2-oxobutanoic acid => (R)-2,3-Dihydroxy-3-methylbutanoate. (R)-2,3-Dihydroxy-3-methylbutanoate + NADP+ <=> 3-Hydroxy-3-methyl-2-oxobutanoic acid + NADPH + H+ (R04440, EC 1.1.1.86). Catalysed by ketol-acid reductoisomerase: Nos7107_0082.
* Alternative to steps 2-3: (S)-2-Acetolactate => (R)-2,3-Dihydroxy-3-methylbutanoate. (R)-2,3-Dihydroxy-3-methylbutanoate + NADP+ <=> (S)-2-Acetolactate + NADPH + H+ (R04439, EC 1.1.1.86). Catalysed by ketol-acid reductoisomerase: Nos7107_0082.
(4) (R)-2,3-Dihydroxy-3-methylbutanoate => 3-Methyl-2-oxobutanoic acid. (R)-2,3-Dihydroxy-3-methylbutanoate <=> 3-Methyl-2-oxobutanoic acid + H2O (R04441, EC 4.2.1.9). Catalysed by dihydroxy-acid dehydratase: Nos7107_1728.
(5) 3-Methyl-2-oxobutanoic acid <=> L-Valine. Reaction R01214. No gene is listed for this step.
(6) New starting compound: 2-Oxobutanoate => (S)-2-Aceto-2-hydroxybutanoate. Pyruvate + 2-Oxobutanoate <=> (S)-2-Aceto-2-hydroxybutanoate + CO2 (R08648, EC 2.2.1.6). Catalysed by acetolactate synthase I/II/III large subunit: Nos7107_2228, Nos7107_2737; acetolactate synthase I/III small subunit: Nos7107_0997.
(7) (S)-2-Aceto-2-hydroxybutanoate <=> (R)-3-Hydroxy-3-methyl-2-oxopentanoate (R05069, EC 1.1.1.86). Catalysed by ketol-acid reductoisomerase: Nos7107_0082.
(8) (R)-3-Hydroxy-3-methyl-2-oxopentanoate => (R)-2,3-Dihydroxy-3-methylpentanoate. (R)-2,3-Dihydroxy-3-methylpentanoate + NADP+ <=> (R)-3-Hydroxy-3-methyl-2-oxopentanoate + NADPH + H+ (R05068, EC 1.1.1.86). Catalysed by ketol-acid reductoisomerase: Nos7107_0082.
(9) (R)-2,3-Dihydroxy-3-methylpentanoate => (S)-3-Methyl-2-oxopentanoic acid. (R)-2,3-Dihydroxy-3-methylpentanoate <=> (S)-3-Methyl-2-oxopentanoic acid + H2O (R05070, EC 4.2.1.9). Catalysed by dihydroxy-acid dehydratase: Nos7107_1728.
(10) (S)-3-Methyl-2-oxopentanoic acid <=> L-Isoleucine. Reaction R02199. No gene is listed for this step.

## Reaction sequence 12 (genes listed for only part of it)
(1) 5-Phospho-alpha-D-ribose 1-diphosphate => 1-(5-Phospho-D-ribosyl)-ATP. 1-(5-Phospho-D-ribosyl)-ATP + Diphosphate <=> ATP + 5-Phospho-alpha-D-ribose 1-diphosphate (R01071, EC 2.4.2.17). Catalysed by ATP phosphoribosyltransferase: Nos7107_2893; ATP phosphoribosyltransferase regulatory subunit: Nos7107_1825.
(2) 1-(5-Phospho-D-ribosyl)-ATP => Phosphoribosyl-AMP. 1-(5-Phospho-D-ribosyl)-ATP + H2O <=> Phosphoribosyl-AMP + Diphosphate (R04035, EC 3.6.1.31). Catalysed by phosphoribosyl-AMP cyclohydrolase / phosphoribosyl-ATP pyrophosphohydrolase: Nos7107_4618.
(3) Phosphoribosyl-AMP => 5-(5-Phospho-D-ribosylaminoformimino)-1-(5-phosphoribosyl)-imidazole-4-carboxamide. Phosphoribosyl-AMP + H2O <=> 5-(5-Phospho-D-ribosylaminoformimino)-1-(5-phosphoribosyl)-imidazole-4-carboxamide (R04037, EC 3.5.4.19). Catalysed by phosphoribosyl-AMP cyclohydrolase / phosphoribosyl-ATP pyrophosphohydrolase: Nos7107_4618.
(4) 5-(5-Phospho-D-ribosylaminoformimino)-1-(5-phosphoribosyl)-imidazole-4-carboxamide <=> N-(5'-Phospho-D-1'-ribulosylformimino)-5-amino-1-(5''-phospho-D-ribosyl)-4-imidazolecarboxamide (R04640, EC 5.3.1.16). Catalysed by phosphoribosylformimino-5-aminoimidazole carboxamide ribotide isomerase: Nos7107_3625.
(5) N-(5'-Phospho-D-1'-ribulosylformimino)-5-amino-1-(5''-phospho-D-ribosyl)-4-imidazolecarboxamide => D-erythro-1-(Imidazol-4-yl)glycerol 3-phosphate. N-(5'-Phospho-D-1'-ribulosylformimino)-5-amino-1-(5''-phospho-D-ribosyl)-4-imidazolecarboxamide + L-Glutamine <=> D-erythro-1-(Imidazol-4-yl)glycerol 3-phosphate + 1-(5'-Phosphoribosyl)-5-amino-4-imidazolecarboxamide + L-Glutamate (R04558, EC 4.3.2.10). Catalysed by imidazole glycerol-phosphate synthase subunit HisF: Nos7107_2508; imidazole glycerol-phosphate synthase subunit HisH: Nos7107_2205.
(6) D-erythro-1-(Imidazol-4-yl)glycerol 3-phosphate => 3-(Imidazol-4-yl)-2-oxopropyl phosphate. D-erythro-1-(Imidazol-4-yl)glycerol 3-phosphate <=> 3-(Imidazol-4-yl)-2-oxopropyl phosphate + H2O (R03457, EC 4.2.1.19). Catalysed by imidazoleglycerol-phosphate dehydratase: Nos7107_2480.
(7) 3-(Imidazol-4-yl)-2-oxopropyl phosphate => L-Histidinol phosphate. L-Histidinol phosphate + 2-Oxoglutarate <=> 3-(Imidazol-4-yl)-2-oxopropyl phosphate + L-Glutamate (R03243, EC 2.6.1.9). Catalysed by histidinol-phosphate aminotransferase: Nos7107_1978, Nos7107_3847.
(8) L-Histidinol phosphate => L-Histidinol. Reaction R03013. No gene is listed for this step.
(9) L-Histidinol => L-Histidinal. L-Histidinol + NAD+ <=> L-Histidinal + NADH + H+ (R03012, EC 1.1.1.23). Catalysed by histidinol dehydrogenase: Nos7107_1251, Nos7107_4076.
(10) L-Histidinal => L-Histidine. L-Histidinal + H2O + NAD+ <=> L-Histidine + NADH + H+ (R01163, EC 1.1.1.23). Catalysed by histidinol dehydrogenase: Nos7107_1251, Nos7107_4076.

## Reaction sequence 13 (genes listed for only part of it)
(1) Phosphoenolpyruvate + D-Erythrose 4-phosphate => 2-Dehydro-3-deoxy-D-arabino-heptonate 7-phosphate. Phosphoenolpyruvate + D-Erythrose 4-phosphate + H2O <=> 2-Dehydro-3-deoxy-D-arabino-heptonate 7-phosphate + Orthophosphate (R01826, EC 2.5.1.54). Catalysed by 3-deoxy-7-phosphoheptulonate synthase: Nos7107_5062; 3-deoxy-7-phosphoheptulonate synthase: Nos7107_1961, Nos7107_3129.
(2) 2-Dehydro-3-deoxy-D-arabino-heptonate 7-phosphate => 3-Dehydroquinate. 2-Dehydro-3-deoxy-D-arabino-heptonate 7-phosphate <=> 3-Dehydroquinate + Orthophosphate (R03083, EC 4.2.3.4). Catalysed by 3-dehydroquinate synthase: Nos7107_0183.
(3) 3-Dehydroquinate => 3-Dehydroshikimate. 3-Dehydroquinate <=> 3-Dehydroshikimate + H2O (R03084, EC 4.2.1.10). Catalysed by 3-dehydroquinate dehydratase II: Nos7107_2557.
(4) 3-Dehydroshikimate => Shikimate. Reaction R02413. No gene is listed for this step.
(5) Shikimate => Shikimate 3-phosphate. ATP + Shikimate <=> ADP + Shikimate 3-phosphate (R02412, EC 2.7.1.71). Catalysed by shikimate kinase: Nos7107_1648.
(6) Shikimate 3-phosphate => 5-O-(1-Carboxyvinyl)-3-phosphoshikimate. Phosphoenolpyruvate + Shikimate 3-phosphate <=> Orthophosphate + 5-O-(1-Carboxyvinyl)-3-phosphoshikimate (R03460, EC 2.5.1.19). Catalysed by 3-phosphoshikimate 1-carboxyvinyltransferase: Nos7107_2881.
(7) 5-O-(1-Carboxyvinyl)-3-phosphoshikimate => Chorismate. 5-O-(1-Carboxyvinyl)-3-phosphoshikimate <=> Chorismate + Orthophosphate (R01714, EC 4.2.3.5). Catalysed by chorismate synthase: Nos7107_2142.

## Reaction sequence 14
(1) Chorismate <=> Prephenate (R01715, EC 5.4.99.5). Catalysed by chorismate mutase: Nos7107_2663.
(2) Prephenate => Phenylpyruvate. Prephenate <=> Phenylpyruvate + H2O + CO2 (R01373, EC 4.2.1.51). Catalysed by prephenate dehydratase: Nos7107_2686.
(3) Phenylpyruvate => L-Phenylalanine. L-Phenylalanine + 2-Oxoglutarate <=> Phenylpyruvate + L-Glutamate (R00694, EC 2.6.1.1, 2.6.1.9). Catalysed by aspartate aminotransferase: Nos7107_1193; histidinol-phosphate aminotransferase: Nos7107_1978, Nos7107_3847.

## Reaction sequence 15 (genes listed for only part of it)
(1) Pyruvate => (R)-2-Methylmalate. Reaction R07399. No gene is listed for this step.
(2) (R)-2-Methylmalate => 2-Methylmaleate. (R)-2-Methylmalate <=> 2-Methylmaleate + H2O (R03896, EC 4.2.1.35). Catalysed by 3-isopropylmalate/(R)-2-methylmalate dehydratase large subunit: Nos7107_3180; 3-isopropylmalate/(R)-2-methylmalate dehydratase small subunit: Nos7107_3179.
(3) 2-Methylmaleate => D-erythro-3-Methylmalate. 2-Methylmaleate + H2O <=> D-erythro-3-Methylmalate (R03898, EC 4.2.1.35). Catalysed by 3-isopropylmalate/(R)-2-methylmalate dehydratase large subunit: Nos7107_3180; 3-isopropylmalate/(R)-2-methylmalate dehydratase small subunit: Nos7107_3179.
(4) D-erythro-3-Methylmalate => 2-Oxobutanoate. 2-Oxobutanoate + CO2 + NADH + H+ <=> D-erythro-3-Methylmalate + NAD+ (R00994, EC 1.1.1.85). Catalysed by 3-isopropylmalate dehydrogenase: Nos7107_5390.

## Further reactions
* N-Succinyl-2-L-amino-6-oxoheptanedioate => N-Succinyl-LL-2,6-diaminoheptanedioate. N-Succinyl-LL-2,6-diaminoheptanedioate + 2-Oxoglutarate <=> N-Succinyl-2-L-amino-6-oxoheptanedioate + L-Glutamate (R04475, EC 2.6.1.17). Catalysed by acetylornithine/N-succinyldiaminopimelate aminotransferase: Nos7107_4934.
* L-Homocysteine => L-Methionine. 5-Methyltetrahydrofolate + L-Homocysteine <=> Tetrahydrofolate + L-Methionine (R00946, EC 2.1.1.13). Catalysed by 5-methyltetrahydrofolate--homocysteine methyltransferase: Nos7107_1850.
* L-Threonine => 2-Oxobutanoate. L-Threonine <=> 2-Oxobutanoate + Ammonia (R00996, EC 4.3.1.19). Catalysed by threonine dehydratase: Nos7107_1275.
* L-Methionine => S-Adenosyl-L-methionine. Orthophosphate + Diphosphate + S-Adenosyl-L-methionine <=> ATP + L-Methionine + H2O (R00177, EC 2.5.1.6). Catalysed by S-adenosylmethionine synthetase: Nos7107_0676.
* D-Fructose 1,6-bisphosphate <=> D-Glyceraldehyde 3-phosphate. D-Fructose 1,6-bisphosphate <=> Glycerone phosphate + D-Glyceraldehyde 3-phosphate (R01068, EC 4.1.2.13). Catalysed by fructose-bisphosphate aldolase, class II: Nos7107_0250; fructose-bisphosphate aldolase, class I: Nos7107_0708.
* 3-Phospho-D-glycerate <=> 3-Phosphonooxypyruvate. 3-Phospho-D-glycerate + NAD+ <=> 3-Phosphonooxypyruvate + NADH + H+ (R01513, EC 1.1.1.95). Catalysed by D-3-phosphoglycerate dehydrogenase / 2-oxoglutarate reductase: Nos7107_2146.
* 3-(4-Hydroxyphenyl)pyruvate => L-Tyrosine. L-Tyrosine + 2-Oxoglutarate <=> 3-(4-Hydroxyphenyl)pyruvate + L-Glutamate (R00734, EC 2.6.1.1, 2.6.1.9). Catalysed by aspartate aminotransferase: Nos7107_1193; histidinol-phosphate aminotransferase: Nos7107_1978, Nos7107_3847.
* L-Arogenate => L-Phenylalanine. L-Arogenate <=> L-Phenylalanine + H2O + CO2 (R00691, EC 4.2.1.51). Catalysed by prephenate dehydratase: Nos7107_2686.
* D-Ribose 5-phosphate => 5-Phospho-alpha-D-ribose 1-diphosphate. ATP + D-Ribose 5-phosphate <=> AMP + 5-Phospho-alpha-D-ribose 1-diphosphate (R01049, EC 2.7.6.1). Catalysed by ribose-phosphate pyrophosphokinase: Nos7107_2974.
* L-Aspartate 4-semialdehyde => L-2,4-Diaminobutanoate. L-Glutamate + L-Aspartate 4-semialdehyde <=> 2-Oxoglutarate + L-2,4-Diaminobutanoate (R06977, EC 2.6.1.76). Catalysed by diaminobutyrate-2-oxoglutarate transaminase: Nos7107_3479.
* 3-Methyl-2-oxobutanoic acid => alpha-Isopropylmalate. alpha-Isopropylmalate + CoA <=> Acetyl-CoA + 3-Methyl-2-oxobutanoic acid + H2O (R01213, EC 2.3.3.13). Catalysed by 2-isopropylmalate synthase: Nos7107_1312, Nos7107_3871, Nos7107_4532.
* alpha-Isopropylmalate => (2R,3S)-3-Isopropylmalate. (2R,3S)-3-Isopropylmalate <=> alpha-Isopropylmalate (R10170, EC 4.2.1.33). Catalysed by 3-isopropylmalate/(R)-2-methylmalate dehydratase large subunit: Nos7107_3180; 3-isopropylmalate/(R)-2-methylmalate dehydratase small subunit: Nos7107_3179.
* (2R,3S)-3-Isopropylmalate => 4-Methyl-2-oxopentanoate. (2R,3S)-3-Isopropylmalate + NAD+ <=> 4-Methyl-2-oxopentanoate + CO2 + NADH + H+ (R10052, EC 1.1.1.85). Catalysed by 3-isopropylmalate dehydrogenase: Nos7107_5390.
* L-Aspartate <=> Oxaloacetate. L-Aspartate + 2-Oxoglutarate <=> Oxaloacetate + L-Glutamate (R00355, EC 2.6.1.1). Catalysed by aspartate aminotransferase: Nos7107_1193.
* L-Aspartate => L-Asparagine. ATP + L-Aspartate + L-Glutamine + H2O <=> AMP + Diphosphate + L-Asparagine + L-Glutamate (R00578, EC 6.3.5.4). Catalysed by asparagine synthase (glutamine-hydrolysing): Nos7107_0156, Nos7107_0802, Nos7107_0816, Nos7107_3346, Nos7107_4509.
* L-Glutamate => L-Glutamine. ATP + L-Glutamate + Ammonia <=> ADP + Orthophosphate + L-Glutamine (R00253, EC 6.3.1.2). Catalysed by glutamine synthetase: Nos7107_3898.
* L-Threonine <=> Glycine. L-Threonine <=> Glycine + Acetaldehyde (R00751, EC 4.1.2.48). Catalysed by threonine aldolase: Nos7107_1357.
* Glycine <=> L-Serine. 5,10-Methylenetetrahydrofolate + Glycine + H2O <=> Tetrahydrofolate + L-Serine (R00945, EC 2.1.2.1). Catalysed by glycine hydroxymethyltransferase: Nos7107_2021.
* L-Serine => Pyruvate. L-Serine <=> Pyruvate + Ammonia (R00220, EC 4.3.1.19). Catalysed by threonine dehydratase: Nos7107_1275.
* (S)-1-Pyrroline-5-carboxylate => L-Proline. L-Proline + NAD+ <=> (S)-1-Pyrroline-5-carboxylate + NADH + H+ (R01248, EC 1.5.1.2). Catalysed by pyrroline-5-carboxylate reductase: Nos7107_2099.
* O-Phospho-L-serine => L-Cysteine. O-Phospho-L-serine + Hydrogen sulfide <=> L-Cysteine + Orthophosphate (R07274, EC 2.5.1.47). Catalysed by cysteine synthase: Nos7107_0695, Nos7107_0744, Nos7107_2871.
* L-Histidinol => L-Histidine. L-Histidinol + 2 NAD+ + H2O <=> L-Histidine + 2 NADH + 2 H+ (R01158, EC 1.1.1.23). Catalysed by histidinol dehydrogenase: Nos7107_1251, Nos7107_4076.

Name of this pathway: Biosynthesis of amino acids - Nostoc sp. PCC 7107
KEGG pathway nos01230
Class: Pathway map

This map presents a modular architecture of the biosynthesis pathways of twenty amino acids, which may be viewed as consisting of the core part and its extensions. The core part is the KEGG module for conversion of three-carbon compounds from glyceraldehyde-3P to pyruvate, together with the pathways around serine and glycine. This KEGG module is the most conserved one in the KEGG MODULE database and is found in almost all the completely sequenced genomes. The extensions are the pathways containing the reaction modules RM001, RM033, RM032, and RM002 for biosynthesis of branched-chain amino acids (left) and basic amino acids (bottom), and the pathways for biosynthesis of histidine and aromatic amino acids (top right). It is interesting to note that the so-called essential amino acids that cannot be synthesized in human and other organisms generally appear in these extensions. Furthermore, the bottom extension of basic amino acids appears to be most divergent containing multiple pathways for lysine biosynthesis and multiple gene sets for arginine biosynthesis.

## Modules complete in this genome
* Lysine biosynthesis, DAP aminotransferase pathway, aspartate => lysine (M00527)
* Cysteine biosynthesis, serine => cysteine (M00021)
* Tryptophan biosynthesis, chorismate => tryptophan (M00023)
* Ornithine biosynthesis, glutamate => ornithine (M00028)
* Citrate cycle, first carbon oxidation, oxaloacetate => 2-oxoglutarate (M00010)
* Glycolysis, core module involving three-carbon compounds (M00002)
* PRPP biosynthesis, ribose-5P => PRPP (M00005)
* Pentose phosphate pathway, non-oxidative phase, fructose-6P => ribose-5P (M00007)
* Proline biosynthesis, glutamate => proline (M00015)
* Threonine biosynthesis, aspartate => homoserine => threonine (M00018)
* Leucine biosynthesis, 2-oxoisovalerate => 2-oxoisocaproate (M00432)
* Arginine biosynthesis, ornithine => arginine (M00844)
